Cardiolipin Biosynthesis CL(10:0/12:0/19:0/i-22:0) (PW178323)

Organism: Homo sapiens
Category: Metabolic

Summary:
Cardiolipin (CL) is an important component of the inner mitochondrial membrane where it constitutes about 20% of the total lipid composition. It is essential for the optimal function of numerous enzymes that are involved in mitochondrial energy metabolism (Wikipedia). Cardiolipin biosynthesis occurs mainly in the mitochondria, but there also exists an alternative synthesis route for CDP-diacylglycerol that takes place in the endoplasmic reticulum. This second route may supplement this pathway. All membrane-localized enzymes are coloured dark green in the image. First, dihydroxyacetone phosphate (or glycerone phosphate) from glycolysis is used by the cytosolic enzyme glycerol-3-phosphate dehydrogenase [NAD(+)] to synthesize sn-glycerol 3-phosphate. Second, the mitochondrial outer membrane enzyme glycerol-3-phosphate acyltransferase esterifies an acyl-group to the sn-1 position of sn-glycerol 3-phosphate to form 1-acyl-sn-glycerol 3-phosphate (lysophosphatidic acid or LPA). Third, the enzyme 1-acyl-sn-glycerol-3-phosphate acyltransferase converts LPA into phosphatidic acid (PA or 1,2-diacyl-sn-glycerol 3-phosphate) by esterifying an acyl-group to the sn-2 position of the glycerol backbone. PA is then transferred to the inner mitochondrial membrane to continue cardiolipin synthesis. Fourth, magnesium-dependent phosphatidate cytidylyltransferase catalyzes the conversion of PA into CDP-diacylglycerol. Fifth, CDP-diacylglycerol--glycerol-3-phosphate 3-phosphatidyltransferase synthesizes phosphatidylglycerophosphate (PGP). Sixth, phosphatidylglycerophosphatase and protein-tyrosine phosphatase dephosphorylates PGP to form phosphatidylglycerol (PG). Last, cardiolipin synthase catalyzes the synthesis of cardiolipin by transferring a phosphatidyl group from a second CDP-diacylglycerol to PG. It requires a divalent metal cation cofactor.

References:
PMID 16678169, PMID 21173190, PMID 22409430, PMID 18238778, PMID 16460752